De Novo Triacylglycerol Biosynthesis TG(22:0/22:2(13Z,16Z)/22:5(4Z,7Z,10Z,13Z,16Z)) (SMP0068258, PW069268)

Organism: Mus musculus
Category: Metabolic
Propagated by homology from PW020764

Reactions and transport:
1. NADH + Dihydroxyacetone phosphate + Hydrogen Ion => NAD + Glycerol 3-phosphate; catalyst: Glycerol-3-phosphate dehydrogenase [NAD(+)], cytoplasmic (Gpd1)
2. Docosanoyl-CoA + Glycerol 3-phosphate => Coenzyme A + LPA(22:0/0:0); catalyst: Glycerol-3-phosphate acyltransferase 1, mitochondrial (Gpam)
3. Transport: LPA(22:0/0:0) [Mitochondrial Outer Membrane] => LPA(22:0/0:0) [Endoplasmic Reticulum Membrane]
4. Docosadienoyl-CoA + LPA(22:0/0:0) => Coenzyme A + PA(22:0/22:2(13Z,16Z)); catalyst: 1-acyl-sn-glycerol-3-phosphate acyltransferase beta (Agpat2)
5. PA(22:0/22:2(13Z,16Z)) + Water => DG(22:0/22:2(13Z,16Z)/0:0) + Phosphate; catalyst: Phosphatidate phosphatase LPIN1 (Lpin1)
6. Osbondoyl-CoA + DG(22:0/22:2(13Z,16Z)/0:0) => Coenzyme A + TG(22:0/22:2(13Z,16Z)/22:5(4Z,7Z,10Z,13Z,16Z)); catalyst: Diacylglycerol O-acyltransferase 1 (Dgat1)

Linked pathways:
Glycolysis via Dihydroxyacetone phosphate

Proteins:
Diacylglycerol O-acyltransferase 1 (Dgat1, Q9Z2A7); Glycerol-3-phosphate acyltransferase 1, mitochondrial (Gpam, Q61586); Phosphatidate phosphatase LPIN1 (Lpin1, Q91ZP3); 1-acyl-sn-glycerol-3-phosphate acyltransferase beta (Agpat2, Q8K3K7); Glycerol-3-phosphate dehydrogenase [NAD(+)], cytoplasmic (Gpd1, P13707)

Metabolites:
Coenzyme A; DG(22:0/22:2(13Z,16Z)/0:0); Dihydroxyacetone phosphate; Docosadienoyl-CoA; Docosanoyl-CoA; Glycerol 3-phosphate; Hydrogen Ion; LPA(22:0/0:0); NAD; NADH; Osbondoyl-CoA; PA(22:0/22:2(13Z,16Z)); Phosphate; TG(22:0/22:2(13Z,16Z)/22:5(4Z,7Z,10Z,13Z,16Z)); Water

Summary:
A triglyceride (TG, triacylglycerol, TAG, or triacylglyceride) is an ester derived from glycerol and three fatty acids. Triglycerides are the main constituents of body fat in humans and other animals, as well as vegetable fat. They are also present in the blood to enable the bidirectional transference of adipose fat and blood glucose from the liver, and are a major component of human skin oils (Wikipedia). De novo biosynthesis of triglycerides is also known as the phosphatidic acid pathway, and it is mainly associated with the liver and adipose tissue. All membrane-localized enzymes are coloured dark green in the image. First, dihydroxyacetone phosphate (or glycerone phosphate) from glycolysis is used by the cytosolic enzyme glycerol-3-phosphate dehydrogenase [NAD(+)] to synthesize sn-glycerol 3-phosphate. Second, the mitochondrial outer membrane enzyme glycerol-3-phosphate acyltransferase esterifies an acyl-group to the sn-1 position of sn-glycerol 3-phosphate to form 1-acyl-sn-glycerol 3-phosphate (lysophosphatidic acid or LPA). The next three steps are localized to the endoplasmic reticulum membrane. The enzyme 1-acyl-sn-glycerol-3-phosphate acyltransferase converts LPA into phosphatidic acid (1,2-diacyl-sn-glycerol 3-phosphate) by esterifying an acyl-group to the sn-2 position of the glycerol backbone. Next, magnesium-dependent phosphatidate phosphatase catalyzes the conversion of phosphatidic acid into diacylglycerol. Last, the enzyme diacylglycerol O-acyltransferase synthesizes triacylglycerol from diacylglycerol and a fatty acyl-CoA.

References:
PMID 8944226